One subsystem of M_tuberculosis_iNJ661m (ankueken/network_reduction_by_balanced_complexes), a genome-scale metabolic model of an organism or community that the file does not name: 17 reactions.
The model file names no subsystems; reactions are grouped by the subsystem or pathway that their identifiers have in BiGG, VMH, KEGG or MetaCyc, so a group may be only a fragment of its pathway.

- L-Aspartate 4-semialdehyde + Nicotinamide adenine dinucleotide phosphate + Phosphate → 4-Phospho-L-aspartate + H+ + Nicotinamide adenine dinucleotide phosphate - reduced in the cytosol. Aspartate-semialdehyde dehydrogenase (EC 1.2.1.11), no gene assigned.
- 4-Phospho-L-aspartate + H+ + Nicotinamide adenine dinucleotide phosphate - reduced → L-Aspartate 4-semialdehyde + Nicotinamide adenine dinucleotide phosphate + Phosphate in the cytosol. Aspartate-semialdehyde dehydrogenase (EC 1.2.1.11), no gene assigned.
- L-Aspartate 4-semialdehyde + Pyruvate → 2,3-Dihydrodipicolinate + 2 H2O + H+ in the cytosol. Dihydrodipicolinate synthase, no gene assigned.
- 2,3-Dihydrodipicolinate + H+ + Nicotinamide adenine dinucleotide phosphate - reduced → Nicotinamide adenine dinucleotide phosphate + 2,3,4,5-Tetrahydrodipicolinate in the cytosol. Dihydrodipicolinate reductase (NADPH) (EC 1.3.1.26), no gene assigned.
- H2O + Succinyl-CoA + 2,3,4,5-Tetrahydrodipicolinate → Coenzyme A + N-Succinyl-2-L-amino-6-oxoheptanedioate in the cytosol. Tetrahydrodipicolinate succinylase (EC 2.3.1.117), no gene assigned.
- L-Glutamate + N-Succinyl-2-L-amino-6-oxoheptanedioate → 2-Oxoglutarate + N-Succinyl-LL-2,6-diaminoheptanedioate in the cytosol. Succinyldiaminopimelate transaminase (EC 2.6.1.17), no gene assigned.
- 2-Oxoglutarate + N-Succinyl-LL-2,6-diaminoheptanedioate → L-Glutamate + N-Succinyl-2-L-amino-6-oxoheptanedioate in the cytosol. Succinyldiaminopimelate transaminase (EC 2.6.1.17), no gene assigned.
- H2O + N-Succinyl-LL-2,6-diaminoheptanedioate → LL-2,6-Diaminoheptanedioate + Succinate in the cytosol. Succinyl-diaminopimelate desuccinylase (EC 3.5.1.18), no gene assigned.
- LL-2,6-Diaminoheptanedioate → 26dap_M in the cytosol. Diaminopimelate epimerase (EC 5.1.1.7), no gene assigned.
- 26dap_M + H+ → CO2 + L-Lysine in the cytosol. Diaminopimelate decarboxylase (EC 4.1.1.20), no gene assigned.
- 26dap_M → LL-2,6-Diaminoheptanedioate in the cytosol. Diaminopimelate epimerase (EC 5.1.1.7), no gene assigned.
- L-Aspartate 4-semialdehyde + H+ + Nicotinamide adenine dinucleotide phosphate - reduced → L-Homoserine + Nicotinamide adenine dinucleotide phosphate in the cytosol. Homoserine dehydrogenase (NADPH) (EC 1.1.1.3), no gene assigned.
- L-Homoserine + Nicotinamide adenine dinucleotide phosphate → L-Aspartate 4-semialdehyde + H+ + Nicotinamide adenine dinucleotide phosphate - reduced in the cytosol. Homoserine dehydrogenase (NADPH) (EC 1.1.1.3), no gene assigned.
- ATP C10H12N5O13P3 + L-Homoserine → ADP C10H12N5O10P2 + H+ + O-Phospho-L-homoserine in the cytosol. Homoserine kinase (EC 2.7.1.39), no gene assigned.
- H2O + O-Phospho-L-homoserine → Phosphate + L-Threonine in the cytosol. Threonine synthase (EC 4.2.3.1), no gene assigned.
- 4-Phospho-L-aspartate + ADP C10H12N5O10P2 → L-Aspartate + ATP C10H12N5O13P3 in the cytosol. Aspartate kinase (EC 2.7.2.4), no gene assigned.
- L-Aspartate + ATP C10H12N5O13P3 → 4-Phospho-L-aspartate + ADP C10H12N5O10P2 in the cytosol. Aspartate kinase (EC 2.7.2.4), no gene assigned.

Subsystem: Threonine and Lysine Metabolism